Pathway: Viral life cycle - HIV-1 - Acinetobacter baumannii TYTH-1
KEGG pathway abh03250
Organism: Acinetobacter baumannii TYTH-1 (Prokaryotes > Bacteria > other Gammaproteobacteria > Acinetobacter)
Genes are placed on KEGG's reference pathway by orthology. The organism may not use every step.
Class: Genetic Information Processing > Information processing in viruses

Genes
- M3Q_198: peptidyl-prolyl cis-trans isomerase [K03767; EC 5.2.1.8]
